iCN1361 (SBRCNottingham/CnecatorGSM): Porphyrin and chlorophyll metabolism
Organism: Cupriavidus necator H16
14 reactions and 14 genes.
The model file names no subsystems; reactions are grouped by the subsystem or pathway that their identifiers have in BiGG, VMH, KEGG or MetaCyc, so a group may be only a fragment of its pathway.

1. 4.99.1.3-RXN (R_49913_RXN)
   Co2+ + sirohydrochlorin ⇌ cobalt-sirohydrochlorin + 2 H+  (cytosol)

2. PORPHOBILSYNTH-RXN (R_PORPHOBILSYNTH_RXN), EC 4.2.1.24
   2 5-aminolevulinate ⇌ porphobilinogen + H+ + 2 H2O  (cytosol)
   Genes: hemB

3. OHMETHYLBILANESYN-RXN (R_OHMETHYLBILANESYN_RXN), EC 2.5.1.61
   4 porphobilinogen + H2O ⇌ 4 ammonium + preuroporphyrinogen  (cytosol)
   Genes: hemC

4. RXN-10642 (R_RXN_10642), EC 4.1.1.37
   uroporphyrinogen-I + 4 H+ → 4 CO2 + coproporphyrinogen I  (cytosol)
   Genes: hemE

5. UROGENDECARBOX-RXN (R_UROGENDECARBOX_RXN), EC 4.1.1.37
   4 H+ + uroporphyrinogen-III ⇌ 4 CO2 + coproporphyrinogen III  (cytosol)
   Genes: hemE

6. RXN0-1461-AN (R_RXN0_1461_AN), EC 1.3.3.3
   coproporphyrinogen III + 2 NADP+ → 2 CO2 + 2 NADPH + protoporphyrinogen IX  (cytosol)
   Genes: h16_A0947 or hemN or hemF

7. PROTOPORGENOXI-RXN (R_PROTOPORGENOXI_RXN), EC 1.3.3.4
   3 oxygen + protoporphyrinogen IX → 3 hydrogen peroxide + protoporphyrin IX  (cytosol)
   Genes: h16_A2891 or h16_B2453

8. RXN1F-20 (R_RXN1F_20), EC 6.6.1.1
   ATP + Mg2+ + protoporphyrin IX + H2O → ADP + Mg-protoporphyrin + 3 H+ + phosphate  (cytosol)
   Genes: h16_A0317

9. HEMEOSYN-RXN (R_HEMEOSYN_RXN), EC 2.5.1.141
   (2E,6E)-farnesyl diphosphate + protoheme + H2O → hemeO + diphosphate  (cytosol)
   Genes: ctaB

10. R345-RXN (R_R345_RXN), EC 6.3.5.10
   4 ATP + adenosyl-cob(III)yrinate a,c-diamide + 4 L-glutamine + 4 H2O → 4 ADP + adenosylcobyrate + 4 L-glutamate + 4 H+ + 4 phosphate  (cytosol)
   Genes: cbiP

11. RIBAZOLEPHOSPHAT-RXN (R_RIBAZOLEPHOSPHAT_RXN), EC 3.1.3.73
   α-ribazole 5'-phosphate + H2O → α-ribazole + phosphate  (cytosol)
   Genes: cobC

12. RXN-8770 (R_RXN_8770), EC 3.1.3.73
   adenosylcobalamin 5'-phosphate + H2O → adenosylcobalamin + phosphate  (cytosol)
   Genes: cobC

13. GSAAMINOTRANS-RXN (R_GSAAMINOTRANS_RXN), EC 5.4.3.8
   (S)-4-amino-5-oxopentanoate ⇌ 5-aminolevulinate  (cytosol)
   Genes: hemL

14. R344-RXN (R_R344_RXN)
   ATP + cob(I)yrinate a,c-diamide ⇌ adenosyl-cob(III)yrinate a,c-diamide + triphosphate  (cytosol)
   Genes: btuR

Genes: hemL, ctaB, hemC, hemB, h16_A2891, h16_B2453, btuR, cbiP, cobC, h16_A0947, hemN, hemF, h16_A0317, hemE